Glyoxylate and dicarboxylate metabolism - Halobacterium sp. NMX12-1
KEGG pathway hanx00630
Organism: Halobacterium sp. NMX12-1 (Prokaryotes > Archaea > Methanobacteriota > Halobacterium)
Derived from the reference map by orthology, which does not show that the pathway is active here.
Only part of this genome's gene assignments is listed here.
Class: Metabolism > Carbohydrate metabolism

Glyoxylate cycle (module M00012, complete in this genome)
1) Acetyl-CoA + Oxaloacetate <=> Citrate. Citrate + CoA <=> Acetyl-CoA + H2O + Oxaloacetate (R00351, EC 2.3.3.5). Catalysed by 2-methylcitrate synthase: citZ (ABSL23_02940).
2) Citrate <=> cis-Aconitate. Citrate <=> cis-Aconitate + H2O (R01325, EC 4.2.1.3). Catalysed by aconitate hydratase A / 2-methylisocitrate dehydratase: acnA (ABSL23_16110).
3) cis-Aconitate <=> Isocitrate. Isocitrate <=> cis-Aconitate + H2O (R01900, EC 4.2.1.3). Catalysed by aconitate hydratase A / 2-methylisocitrate dehydratase: acnA.
4) Isocitrate => Glyoxylate. Isocitrate <=> Succinate + Glyoxylate (R00479, EC 4.1.3.1). Catalysed by isocitrate/methylisocitrate lyase: aceA (ABSL23_02870).
5) Acetyl-CoA + Glyoxylate => (S)-Malate. L-Malyl-CoA <=> Acetyl-CoA + Glyoxylate (R00473, EC 4.1.3.24). Catalysed by bifunctional (S)-malyl-CoA lyase/thioesterase: aceB (ABSL23_02875). Then: L-Malyl-CoA + H2O <=> (S)-Malate + CoA (R10612, EC 3.1.2.30). Catalysed by bifunctional (S)-malyl-CoA lyase/thioesterase: aceB.
6) (S)-Malate <=> Oxaloacetate. (S)-Malate + NAD+ <=> Oxaloacetate + NADH + H+ (R00342, EC 1.1.1.37). Catalysed by malate dehydrogenase: mdh (ABSL23_04655).

Further reactions
- Acetyl-CoA => Acetoacetyl-CoA. 2 Acetyl-CoA <=> CoA + Acetoacetyl-CoA (R00238, EC 2.3.1.9). Catalysed by acetyl-CoA C-acetyltransferase: ABSL23_00680, ABSL23_07480, ABSL23_10525.
- (2S)-Ethylmalonyl-CoA <=> (2R)-Ethylmalonyl-CoA (R09979, EC 5.1.99.1). Catalysed by methylmalonyl-CoA/ethylmalonyl-CoA epimerase: mce (ABSL23_07585).
- Propanoyl-CoA => (S)-Methylmalonyl-CoA. ATP + Propanoyl-CoA + HCO3- <=> ADP + Orthophosphate + (S)-Methylmalonyl-CoA (R01859, EC 6.4.1.3). Catalysed by acetyl-CoA/propionyl-CoA carboxylase, PccX subunit: ABSL23_14255.
- (S)-Methylmalonyl-CoA => (R)-Methylmalonyl-CoA. (R)-Methylmalonyl-CoA <=> (S)-Methylmalonyl-CoA (R02765, EC 5.1.99.1). Catalysed by methylmalonyl-CoA/ethylmalonyl-CoA epimerase: mce.
- (R)-Methylmalonyl-CoA <=> Succinyl-CoA (R00833, EC 5.4.99.2). Catalysed by methylmalonyl-CoA mutase, C-terminal domain: ABSL23_07460.
- Glycine => L-Serine. 5,10-Methylenetetrahydrofolate + Glycine + H2O <=> Tetrahydrofolate + L-Serine (R00945, EC 2.1.2.1). Catalysed by glycine hydroxymethyltransferase: glyA (ABSL23_13175).
- Glycine => Ammonia. Glycine + Tetrahydrofolate + NAD+ <=> 5,10-Methylenetetrahydrofolate + Ammonia + CO2 + NADH + H+ (R01221, EC 1.4.1.27). Catalysed by glycine cleavage system P protein (glycine dehydrogenase) subunit 1: gcvPA (ABSL23_14505); dihydrolipoyl dehydrogenase: lpdA (ABSL23_04875); glycine cleavage system H protein: gcvH (ABSL23_14515).
- Formate <=> CO2. Formate + NAD+ <=> H+ + CO2 + NADH (R00519, EC 1.17.1.9). Catalysed by formate dehydrogenase iron-sulfur subunit: ABSL23_09395.
- L-Glutamate => L-Glutamine. ATP + L-Glutamate + Ammonia <=> ADP + Orthophosphate + L-Glutamine (R00253, EC 6.3.1.2). Catalysed by glutamine synthetase: glnA (ABSL23_02895).
- L-Glutamine + 2-Oxoglutarate => L-Glutamate. 2 L-Glutamate + 2 Oxidized ferredoxin <=> L-Glutamine + 2-Oxoglutarate + 2 Reduced ferredoxin + 2 H+ (R00021, EC 1.4.7.1). Catalysed by glutamate synthase (ferredoxin): gltB (ABSL23_07790).

Modules complete in this genome
- Glyoxylate cycle (M00012)
- Pentose bisphosphate pathway (nucleoside degradation), archaea, nucleoside/NMP => 3-PGA/glycerone phosphate (M00968)
